One subsystem of BiGG (Jingyi-Cai/OptME), a genome-scale metabolic model of an organism or community that the file does not name: 3 reactions.
The model file names no subsystems; reactions are grouped by the subsystem or pathway that their identifiers have in BiGG, VMH, KEGG or MetaCyc, so a group may be only a fragment of its pathway.

1. R05611
   All-trans-Heptaprenyl diphosphate + Isopentenyl diphosphate -> All-trans-Octaprenyl diphosphate + Diphosphate  (cytosol)

2. 2 succinyl 6 hydroxy 2 4 cyclohexadiene 1 carboxylate synthase, EC 2.2.1.9, 2.5.1.64, 4.1.1.71
   2-Oxoglutarate + H+ + Isochorismate -> 2-Succinyl-6-hydroxy-2,4-cyclohexadiene-1-carboxylate + CO2 + Pyruvate  (cytosol)

3. AMMQLT8_2
   2-Demethylmenaquinol 8 + S-Adenosyl-L-methionine -> S-Adenosyl-L-homocysteine + 3 H+ + Menaquinone 8  (cytosol)

Subsystem: Ubiquinone and other terpenoid-quinone biosynthesis